One subsystem of Zymomonas mobilis ZM4 (cnapy-org/CNApy-projects), a genome-scale metabolic model of Zymomonas mobilis: 3 reactions and 2 genes.
The model file names no subsystems; reactions are grouped by the subsystem or pathway that their identifiers have in BiGG, VMH, KEGG or MetaCyc, so a group may be only a fragment of its pathway.

1. lipoyl(octanoyl) transferase, EC 2.3.1.181
   Octanoyl-[acp]; Octanoyl-[acyl-carrier protein] + Apoprotein → H+;Hydron + Acyl-carrier protein; ACP; [Acyl-carrier protein]; Holo-[acyl-carrier protein] + Protein N6-(octanoyl)lysine  (cytoplasm)
   Genes: Q5NMY4
   KEGG R07766; MetaNetX MNXR111354

2. lipoic acid synthetase, EC 2.8.1.8
   2 S-Adenosyl-L-methionine; S-Adenosylmethionine; AdoMet; SAM + Octanoyl-[acp]; Octanoyl-[acyl-carrier protein] + 2 Sulfur donor; S-donor → 2 L-Methionine; Methionine; L-2-Amino-4methylthiobutyric acid + 2 5'-Deoxyadenosine + Lipoyl-[acp]; Lipoyl-[acyl carrier protein]; Lipoyl-ACP  (cytoplasm)
   Genes: Q9RNY7
   KEGG R07768; MetaNetX MNXR142269

3. lipoyl(octanoyl) transferase, EC 2.3.1.181
   Lipoyl-[acp]; Lipoyl-[acyl carrier protein]; Lipoyl-ACP + Apoprotein → Acyl-carrier protein; ACP; [Acyl-carrier protein]; Holo-[acyl-carrier protein] + Protein N6-(lipoyl)lysine  (cytoplasm)
   Genes: Q5NMY4
   KEGG R07769; MetaNetX MNXR111357

Subsystem: Lipoic acid metabolism